Pathway: Glycolysis / Gluconeogenesis - Corynebacterium glutamicum SCgG1
KEGG pathway cgs00010
Organism: Corynebacterium glutamicum SCgG1 (Prokaryotes > Bacteria > Actinomycetota > Corynebacterium)
The steps and any description are KEGG's general ones. This genome's genes are matched to them by orthology.
Class: Metabolism > Carbohydrate metabolism

Glycolysis is the process of converting glucose into pyruvate and generating small amounts of ATP (energy) and NADH (reducing power). It is a central pathway that produces important precursor metabolites: six-carbon compounds of glucose-6P and fructose-6P and three-carbon compounds of glycerone-P, glyceraldehyde-3P, glycerate-3P, phosphoenolpyruvate, and pyruvate. Acetyl-CoA, another important precursor metabolite, is produced by oxidative decarboxylation of pyruvate. When the enzyme genes of this pathway are examined in completely sequenced genomes, the reaction steps of three-carbon compounds from glycerone-P to pyruvate form a conserved core module, which is found in almost all organisms and which sometimes contains operon structures in bacterial genomes. Gluconeogenesis is a synthesis pathway of glucose from noncarbohydrate precursors. It is essentially a reversal of glycolysis with minor variations of alternative paths.

## Glycolysis (Embden-Meyerhof pathway), glucose => pyruvate (module M00001, complete in this genome)
1. alpha-D-Glucose => alpha-D-Glucose 6-phosphate. ATP + alpha-D-Glucose <=> ADP + alpha-D-Glucose 6-phosphate (R01786, EC 2.7.1.2). Catalysed by glucokinase: C624_10580, C624_13015. Alternatively: Polyphosphate + alpha-D-Glucose <=> Polyphosphate + alpha-D-Glucose 6-phosphate (R02189, EC 2.7.1.63). Catalysed by polyphosphate glucokinase: C624_09225.
2. alpha-D-Glucose 6-phosphate <=> D-Fructose 6-phosphate (R13199, EC 5.3.1.9). Catalysed by glucose-6-phosphate isomerase: pgi (C624_05175).
3. D-Fructose 6-phosphate => D-Fructose 1,6-bisphosphate. ATP + D-Fructose 6-phosphate <=> ADP + D-Fructose 1,6-bisphosphate (R00756, EC 2.7.1.11). Catalysed by ATP-dependent phosphofructokinase / diphosphate-dependent phosphofructokinase: C624_07070.
4. D-Fructose 1,6-bisphosphate <=> Glycerone phosphate + D-Glyceraldehyde 3-phosphate (R01068, EC 4.1.2.13). Catalysed by fructose-bisphosphate aldolase, class II: C624_13580.
5. Glycerone phosphate <=> D-Glyceraldehyde 3-phosphate. D-Glyceraldehyde 3-phosphate <=> Glycerone phosphate (R01015, EC 5.3.1.1). Catalysed by triosephosphate isomerase (TIM): tpiA (C624_08685).
6. D-Glyceraldehyde 3-phosphate <=> 3-Phospho-D-glyceroyl phosphate. D-Glyceraldehyde 3-phosphate + Orthophosphate + NAD+ <=> 3-Phospho-D-glyceroyl phosphate + NADH + H+ (R01061, EC 1.2.1.12). Catalysed by glyceraldehyde 3-phosphate dehydrogenase (phosphorylating): C624_05535, C624_08695.
7. 3-Phospho-D-glyceroyl phosphate <=> 3-Phospho-D-glycerate. ATP + 3-Phospho-D-glycerate <=> ADP + 3-Phospho-D-glyceroyl phosphate (R01512, EC 2.7.2.3). Catalysed by phosphoglycerate kinase: pgk (C624_08690).
8. 3-Phospho-D-glycerate <=> 2-Phospho-D-glycerate. 2-Phospho-D-glycerate <=> 3-Phospho-D-glycerate (R01518, EC 5.4.2.11). Catalysed by 2,3-bisphosphoglycerate-dependent phosphoglycerate mutase: gpmA (C624_02375).
9. 2-Phospho-D-glycerate <=> Phosphoenolpyruvate. 2-Phospho-D-glycerate <=> Phosphoenolpyruvate + H2O (R00658, EC 4.2.1.11). Catalysed by enolase 1/2/3: eno (C624_05705).
10. Phosphoenolpyruvate => Pyruvate. ATP + Pyruvate <=> ADP + Phosphoenolpyruvate (R00200, EC 2.7.1.40). Catalysed by pyruvate kinase: C624_10100, C624_14315.

## Gluconeogenesis, oxaloacetate => fructose-6P (module M00003, complete in this genome)
1. Oxaloacetate => Phosphoenolpyruvate. GTP + Oxaloacetate <=> GDP + Phosphoenolpyruvate + CO2 (R00431, EC 4.1.1.32). Catalysed by phosphoenolpyruvate carboxykinase (GTP): C624_14040. Alternatively: ITP + Oxaloacetate <=> IDP + Phosphoenolpyruvate + CO2 (R00726, EC 4.1.1.32). Catalysed by phosphoenolpyruvate carboxykinase (GTP): C624_14040.
2. Phosphoenolpyruvate <=> 2-Phospho-D-glycerate. Reaction R00658 (eno), as in step 9 of module M00001.
3. 2-Phospho-D-glycerate <=> 3-Phospho-D-glycerate. Reaction R01518 (gpmA), as in step 8 of module M00001.
4. 3-Phospho-D-glycerate <=> 3-Phospho-D-glyceroyl phosphate. Reaction R01512 (pgk), as in step 7 of module M00001.
5. 3-Phospho-D-glyceroyl phosphate <=> D-Glyceraldehyde 3-phosphate. Reaction R01061 (C624_05535, C624_08695), as in step 6 of module M00001.
6. D-Glyceraldehyde 3-phosphate <=> Glycerone phosphate. Reaction R01015 (tpiA), as in step 5 of module M00001.
7. Glycerone phosphate + D-Glyceraldehyde 3-phosphate <=> D-Fructose 1,6-bisphosphate. Reaction R01068 (C624_13580), as in step 4 of module M00001.
8. D-Fructose 1,6-bisphosphate => D-Fructose 6-phosphate. D-Fructose 1,6-bisphosphate + H2O <=> D-Fructose 6-phosphate + Orthophosphate (R00762, EC 3.1.3.11). Catalysed by fructose-1,6-bisphosphatase II: glpX (C624_05870).

## Pyruvate oxidation, pyruvate => acetyl-CoA (module M00307, complete in this genome)
1. Pyruvate + Thiamin diphosphate => 2-(alpha-Hydroxyethyl)thiamine diphosphate. Pyruvate + Thiamin diphosphate <=> 2-(alpha-Hydroxyethyl)thiamine diphosphate + CO2 (R00014, EC 1.2.4.1). Catalysed by pyruvate dehydrogenase E1 component: aceE (C624_10860).
2. 2-(alpha-Hydroxyethyl)thiamine diphosphate + Enzyme N6-(lipoyl)lysine <=> [Dihydrolipoyllysine-residue acetyltransferase] S-acetyldihydrolipoyllysine + Thiamin diphosphate (R03270, EC 1.2.4.1). Catalysed by pyruvate dehydrogenase E1 component: aceE.
3. [Dihydrolipoyllysine-residue acetyltransferase] S-acetyldihydrolipoyllysine <=> Acetyl-CoA + Enzyme N6-(dihydrolipoyl)lysine. Acetyl-CoA + Enzyme N6-(dihydrolipoyl)lysine <=> CoA + [Dihydrolipoyllysine-residue acetyltransferase] S-acetyldihydrolipoyllysine (R02569, EC 2.3.1.12). Catalysed by pyruvate dehydrogenase E2 component (dihydrolipoyllysine-residue acetyltransferase): aceF (C624_10685).
  Alternative to steps 1-3: Pyruvate => Acetyl-CoA. Pyruvate + CoA + NAD+ <=> Acetyl-CoA + CO2 + NADH + H+ (R00209, EC 1.2.1.104). Catalysed by pyruvate dehydrogenase E1 component: aceE; dihydrolipoyl dehydrogenase: C624_02200; pyruvate dehydrogenase E2 component (dihydrolipoyllysine-residue acetyltransferase): aceF.
4. Enzyme N6-(dihydrolipoyl)lysine <=> Enzyme N6-(lipoyl)lysine. Enzyme N6-(dihydrolipoyl)lysine + NAD+ <=> Enzyme N6-(lipoyl)lysine + NADH + H+ (R07618, EC 1.8.1.4). Catalysed by dihydrolipoyl dehydrogenase: C624_02200.

## Further reactions
  beta-D-Glucose => beta-D-Glucose 6-phosphate. ATP + beta-D-Glucose <=> ADP + beta-D-Glucose 6-phosphate (R01600, EC 2.7.1.2). Catalysed by glucokinase: C624_10580, C624_13015.
  beta-D-Glucose => beta-D-Glucose 6-phosphate. Polyphosphate + beta-D-Glucose <=> Polyphosphate + beta-D-Glucose 6-phosphate (R02187, EC 2.7.1.63). Catalysed by polyphosphate glucokinase: C624_09225.
  alpha-D-Glucose 6-phosphate <=> beta-D-Glucose 6-phosphate (R02739, EC 5.1.3.15, 5.3.1.9). Catalysed by glucose-6-phosphate 1-epimerase: C624_11305; glucose-6-phosphate isomerase: pgi.
  alpha-D-Glucose 6-phosphate <=> beta-D-Fructose 6-phosphate (R02740, EC 5.3.1.9). Catalysed by glucose-6-phosphate isomerase: pgi.
  D-Fructose 6-phosphate <=> D-Fructose 1,6-bisphosphate. Diphosphate + D-Fructose 6-phosphate <=> Orthophosphate + D-Fructose 1,6-bisphosphate (R00764, EC 2.7.1.90). Catalysed by ATP-dependent phosphofructokinase / diphosphate-dependent phosphofructokinase: C624_07070.
  Pyruvate <=> Phosphoenolpyruvate. ATP + Pyruvate + H2O <=> AMP + Phosphoenolpyruvate + Orthophosphate (R00199, EC 2.7.9.2). Catalysed by pyruvate, water dikinase: C624_03375, C624_03380.
  Acetaldehyde <=> Acetate. Acetaldehyde + NAD+ + H2O <=> Acetate + NADH + H+ (R00710, EC 1.2.1.3). Catalysed by aldehyde dehydrogenase (NAD+): C624_00790, C624_00820, C624_03350, C624_11900, C624_13115.
  Acetaldehyde <=> Acetate. Acetaldehyde + NADP+ + H2O <=> Acetate + NADPH + H+ (R00711, EC 1.2.1.-). Catalysed by aldehyde dehydrogenase: C624_13685.
  (S)-Lactate <=> Pyruvate. (S)-Lactate + NAD+ <=> Pyruvate + NADH + H+ (R00703, EC 1.1.1.27). Catalysed by L-lactate dehydrogenase: ldh (C624_14320).
  Ethanol <=> Acetaldehyde. Ethanol + NADP+ <=> Acetaldehyde + NADPH + H+ (R00746, EC 1.1.1.2). Catalysed by alcohol dehydrogenase (NADP+): C624_02030.
  Ethanol <=> Acetaldehyde. Ethanol + NAD+ <=> Acetaldehyde + NADH + H+ (R00754, EC 1.1.1.1). Catalysed by S-(hydroxymethyl)glutathione dehydrogenase / alcohol dehydrogenase: C624_00825; alcohol dehydrogenase, propanol-preferring: C624_13730.
  D-Glucose 1-phosphate <=> alpha-D-Glucose 6-phosphate (R00959, EC 5.4.2.2). Catalysed by phosphoglucomutase: C624_12480.
  Salicin 6-phosphate => beta-D-Glucose 6-phosphate. Salicin 6-phosphate + H2O <=> Salicyl alcohol + beta-D-Glucose 6-phosphate (R05134, EC 3.2.1.86). Catalysed by 6-phospho-beta-glucosidase: C624_13290, C624_13915.
  Arbutin 6-phosphate => beta-D-Glucose 6-phosphate. Arbutin 6-phosphate + H2O <=> Hydroquinone + beta-D-Glucose 6-phosphate (R05133, EC 3.2.1.86). Catalysed by 6-phospho-beta-glucosidase: C624_13290, C624_13915.

## Modules complete in this genome
  Glycolysis, core module involving three-carbon compounds (M00002)
  Gluconeogenesis, oxaloacetate => fructose-6P (M00003)
  Glycolysis (Embden-Meyerhof pathway), glucose => pyruvate (M00001)
  Pyruvate oxidation, pyruvate => acetyl-CoA (M00307)
